One subsystem of output_orthofinder_from_UTI89 (PaulineGHG/aucomana), a genome-scale metabolic model of an organism or community that the file does not name: 3 reactions and 4 genes.

reaction | equation | compartment | EC | gene rule | PMID
CobT, subunit of dimethylbenzimidazole phosphoribosyltransferase | β-nicotinate D-ribonucleotide + 5-methoxybenzimidazole -> 5-methoxybenzimidazole ribotide phosphate + nicotinate + H+ | cytosol | - | (SF2059) or (SF1124) | -
cobalamin 5'-phosphate synthase / cobalamin synthase | adenosylcobinamide-GDP + 5-methoxybenzimidazole ribotide phosphate -> Coα-[α-(5-methoxybenzimidazolyl)]-Coβ-adenosylcobamide 5'-phosphate + GMP + H+ | cytosol | - | SF2060 | -
alpha-ribazole-5'-phosphate phosphatase | Coα-[α-(5-methoxybenzimidazolyl)]-Coβ-adenosylcobamide 5'-phosphate + H2O -> Coα-[α-(5-methoxybenzimidazolyl)]-Coβ-adenosylcobamide + phosphate | cytosol | - | SF0643 | -

Genes: SF2059, SF1124, SF2060, SF0643

Subsystem: 5-methoxybenzimidazolyl adenosylcobamide biosynthesis from adenosylcobinamide-GDP